Lactobacillus sp. HMSC08B12 (Tjmoutinho/Lactobacillus): Glycerophospholipid metabolism
Organism: Lactobacillus sp. HMSC08B12
9 reactions and 10 genes.
The model file names no subsystems; reactions are grouped by the subsystem or pathway that their identifiers have in BiGG, VMH, KEGG or MetaCyc, so a group may be only a fragment of its pathway.

1. sn-Glycero-3-phosphocholine glycerophosphohydrolase, EC 3.1.4.2, 3.1.4.46
   H2O + Glycerophosphocholine → H+ + Glycerol-3-phosphate + Choline  (cytosol)
   Genes: 1581136_._3_._peg_._1860 or 1581136_._3_._peg_._1864

2. sn-Glycerol-3-phosphate:NADP+ 2-oxidoreductase, EC 1.1.1.94
   NADP + Glycerol-3-phosphate ⇌ NADPH + H+ + Glycerone-phosphate  (cytosol)
   Genes: (1581136_._3_._peg_._561 or 1581136_._3_._peg_._810) or (1581136_._3_._peg_._561 or 1581136_._3_._peg_._810)

3. sn-Glycerol-3-phosphate:NAD+ 2-oxidoreductase, EC 1.1.1.8, 1.1.1.94
   NAD + Glycerol-3-phosphate ⇌ NADH + H+ + Glycerone-phosphate  (cytosol)
   Genes: (1581136_._3_._peg_._561 or 1581136_._3_._peg_._810) or (1581136_._3_._peg_._561 or 1581136_._3_._peg_._810)

4. Acyl-CoA:glycerone-phosphate O-acyltransferase, EC 2.3.1.42
   Glycerone-phosphate + Acyl-CoA ⇌ CoA + Acylglycerone phosphate  (cytosol)
   Genes: 1581136_._3_._peg_._1190 or 1581136_._3_._peg_._50

5. sn-Glycero-3-phosphoethanolamine glycerophosphohydrolase, EC 3.1.4.2, 3.1.4.46
   H2O + Glycerophosphoethanolamine ⇌ H+ + Glycerol-3-phosphate + Aminoethanol  (cytosol)
   Genes: 1581136_._3_._peg_._1860 or 1581136_._3_._peg_._1864

6. CTP:sn-glycerol-3-phosphate cytidylyltransferase, EC 2.7.7.39
   CTP + Glycerol-3-phosphate ⇌ PPi + CDPglycerol  (cytosol)
   Genes: 1581136_._3_._peg_._843

7. ethanolamine ammonia-lyase (acetaldehyde-forming), EC 4.3.1.7
   Aminoethanol ⇌ NH3 + Acetaldehyde  (cytosol)
   Genes: 1581136_._3_._peg_._1653

8. ATP:choline phosphotransferase, EC 2.7.1.32
   ATP + Choline ⇌ ADP + H+ + Phosphocholine  (cytosol)
   Genes: 1581136_._3_._peg_._894

9. CTP:ethanolamine-phosphate cytidylyltransferase, EC 2.7.7.14
   CTP + Phosphoethanolamine ⇌ PPi + CDPethanolamine  (cytosol)
   Genes: 1581136_._3_._peg_._878

Genes: 1581136_._3_._peg_._1653, 1581136_._3_._peg_._561, 1581136_._3_._peg_._810, 1581136_._3_._peg_._1860, 1581136_._3_._peg_._1864, 1581136_._3_._peg_._878, 1581136_._3_._peg_._894, 1581136_._3_._peg_._1190, 1581136_._3_._peg_._50, 1581136_._3_._peg_._843